Aminosugar metabolism in Acinetobacter nosocomialis NIPH 2119
Subsystem of AGORA2 Acinetobacter nosocomialis NIPH 2119, a genome-scale metabolic model of Acinetobacter nosocomialis NIPH 2119, version 2.01. It holds 7 reactions and 7 genes.

- D-Fructose 6-phosphate + L-glutamine → D-Glucosamine 6-phosphate + L-glutamate in the cytosol. Glutamine-Fructose-6-Phosphate Transaminase (EC 2.6.1.16), encoded by F984_RS18795. MetaNetX MNXR100107.
- N-Acetyl-D-glucosamine 1-phosphate + H+ + UTP → Diphosphate + UDP-N-acetyl-alpha-D-glucosamine(2-) in the cytosol. UDP-N-Acetylglucosamine Diphosphorylase (EC 2.7.7.23), encoded by F984_RS18800 and F984_RS18800. MetaNetX MNXR105033.
- UDP-N-acetyl-alpha-D-glucosamine(2-) ⇌ UDP-N-acetyl-D-mannosamine in the cytosol. UDP-N-acetylglucosamine 2-epimerase (EC 5.1.3.14), encoded by F984_RS05080. MetaNetX MNXR55976.
- H2O + UDP-N-acetyl-alpha-D-glucosamine(2-) ⇌ N-acetyl-D-mannosamine + H+ + UDP in the cytosol. UDP-N-acetyl-D-glucosamine 2-epimerase (Hydrolysis) (EC 3.2.1.183, 5.1.3.14, 5.1.3.7), encoded by F984_RS05080. KEGG R00414; MetaNetX MNXR105025.
- UDP-N-acetyl-alpha-D-glucosamine(2-) ⇌ UDP-N-acetyl-D-galactosamine(2-) in the cytosol. UDP-N-Acetylglucosamine 4-Epimerase (EC 5.1.3.7), encoded by F984_RS17900 or F984_RS07970. MetaNetX MNXR55978.
- (R)-3-Hydroxytetradecanoyl-[acyl-carrier protein] + UDP-N-acetyl-alpha-D-glucosamine(2-) ⇌ acyl carrier protein + UDP-3-O-(3-hydroxytetradecanoyl)-N-acetylglucosamine in the cytosol. UDP-N-acetylglucosamine acyltransferase (EC 2.3.1.129), encoded by F984_RS08090. MetaNetX MNXR38095.
- Phosphoenolpyruvate + UDP-N-acetyl-alpha-D-glucosamine(2-) ⇌ phosphate + UDP-N-acetyl-3-O-(1-carboxyvinyl)-D-glucosamine in the cytosol. UDP-N-acetylglucosamine 1-carboxyvinyltransferase (EC 2.5.1.7), encoded by F984_RS15050. MetaNetX MNXR55980.

Genes: F984_RS18795, F984_RS05080, F984_RS17900, F984_RS07970, F984_RS08090, F984_RS15050, F984_RS18800